One subsystem of SRR9220310.asm1 (Gibbons-Lab/2021_microbiome_course_data), a genome-scale metabolic model of an organism or community that the file does not name: 4 reactions and 5 genes.
The model file names no subsystems; reactions are grouped by the subsystem or pathway that their identifiers have in BiGG, VMH, KEGG or MetaCyc, so a group may be only a fragment of its pathway.

reaction | equation | compartment | EC | gene rule | PMID
CELLBpts_2 | Cellobiose [extracellular space] + 2 H+ [cytosol] + Phosphoenolpyruvate [cytosol] => Cellobiose 6 phosphate C12H21O14P [cytosol] + Pyruvate [cytosol] | several | - | k141_30_21 | -
DACHpts | Diacetylchitobiose [extracellular space] + Phosphoenolpyruvate [cytosol] => Diacetylchitobiose-6-phosphate [cytosol] + Pyruvate [cytosol] | several | - | k141_30_21 | -
D-sorbitol transport via PEP:Pyr PTS | Phosphoenolpyruvate [cytosol] + D-Sorbitol [extracellular space] => Pyruvate [cytosol] + D-Sorbitol 6-phosphate [cytosol] | several | - | (k141_28_7 and k141_28_9) or (k141_28_7 and k141_40_5) | -
TGTpts | Phosphoenolpyruvate [cytosol] + Tagatose [extracellular space] => Pyruvate [cytosol] + D-Tagatose 6-phosphate [cytosol] | several | - | k141_28_10 | -

Subsystem: PEP-dependent transporter